Pathway: Sulfur cycle - Gordonia sp. PS3
KEGG pathway gop01320
Organism: Gordonia sp. PS3 (Prokaryotes > Bacteria > Actinomycetota > Gordonia)
The steps and any description are KEGG's general ones. This genome's genes are matched to them by orthology.
Only part of this genome's gene assignments is listed here.
Class: Pathway map

Assimilatory sulfate reduction, sulfate => H2S (module M00176, complete in this genome):
1) Sulfate => Adenylyl sulfate. ATP + Sulfate <=> Diphosphate + Adenylyl sulfate (R00529, EC 2.7.7.4). Catalysed by bifunctional enzyme CysN/CysC: cysC (ACE11G_03250); sulfate adenylyltransferase subunit 1: ACE11G_05820; sulfate adenylyltransferase subunit 2: cysD (ACE11G_03245), cysD (ACE11G_05825).
2) Adenylyl sulfate => 3'-Phosphoadenylyl sulfate. ATP + Adenylyl sulfate <=> ADP + 3'-Phosphoadenylyl sulfate (R00509, EC 2.7.1.25). Catalysed by bifunctional enzyme CysN/CysC: cysC.
3) 3'-Phosphoadenylyl sulfate => Sulfite. Thioredoxin + 3'-Phosphoadenylyl sulfate <=> Thioredoxin disulfide + Sulfite + Adenosine 3',5'-bisphosphate (R02021, EC 1.8.4.8). Catalysed by phosphoadenosine phosphosulfate reductase: ACE11G_05830.
4) Sulfite => Hydrogen sulfide. Hydrogen sulfide + 3 NADP+ + 3 H2O <=> Sulfite + 3 NADPH + 3 H+ (R00858, EC 1.8.1.2). Catalysed by sulfite reductase (NADPH) flavoprotein alpha-component: ACE11G_11045, ACE11G_11710. Alternatively: Hydrogen sulfide + 6 Oxidized ferredoxin + 3 H2O <=> Sulfite + 6 Reduced ferredoxin + 6 H+ (R00859, EC 1.8.7.1). Catalysed by sulfite reductase (ferredoxin): ACE11G_05835.

Further reactions:
Hydrogen sulfide => L-Cysteine. O-Acetyl-L-serine + Hydrogen sulfide <=> L-Cysteine + Acetate (R00897, EC 2.5.1.47). Catalysed by cysteine synthase: cysK (ACE11G_12605), ACE11G_15130.

Modules complete in this genome:
Cysteine biosynthesis, serine => cysteine (M00021)
Assimilatory sulfate reduction, sulfate => H2S (M00176)
